Cardiolipin Biosynthesis CL(18:2(9Z,12Z)/14:0/16:0/22:6(4Z,7Z,10Z,13Z,16Z,19Z)) (SMP0216653)

Organism: Homo sapiens
Category: Metabolic

Description
Cardiolipin (CL) is an important component of the inner mitochondrial membrane where it constitutes about 20% of the total lipid composition. It is essential for the optimal function of numerous enzymes that are involved in mitochondrial energy metabolism (Wikipedia). Cardiolipin biosynthesis occurs mainly in the mitochondria, but there also exists an alternative synthesis route for CDP-diacylglycerol that takes place in the endoplasmic reticulum. This second route may supplement this pathway. All membrane-localized enzymes are coloured dark green in the image. First, dihydroxyacetone phosphate (or glycerone phosphate) from glycolysis is used by the cytosolic enzyme glycerol-3-phosphate dehydrogenase [NAD(+)] to synthesize sn-glycerol 3-phosphate. Second, the mitochondrial outer membrane enzyme glycerol-3-phosphate acyltransferase esterifies an acyl-group to the sn-1 position of sn-glycerol 3-phosphate to form 1-acyl-sn-glycerol 3-phosphate (lysophosphatidic acid or LPA). Third, the enzyme 1-acyl-sn-glycerol-3-phosphate acyltransferase converts LPA into phosphatidic acid (PA or 1,2-diacyl-sn-glycerol 3-phosphate) by esterifying an acyl-group to the sn-2 position of the glycerol backbone. PA is then transferred to the inner mitochondrial membrane to continue cardiolipin synthesis. Fourth, magnesium-dependent phosphatidate cytidylyltransferase catalyzes the conversion of PA into CDP-diacylglycerol. Fifth, CDP-diacylglycerol--glycerol-3-phosphate 3-phosphatidyltransferase synthesizes phosphatidylglycerophosphate (PGP). Sixth, phosphatidylglycerophosphatase and protein-tyrosine phosphatase dephosphorylates PGP to form phosphatidylglycerol (PG). Last, cardiolipin synthase catalyzes the synthesis of cardiolipin by transferring a phosphatidyl group from a second CDP-diacylglycerol to PG. It requires a divalent metal cation cofactor.

References
PMID 16678169, PMID 21173190, PMID 22409430, PMID 18238778, PMID 16460752, PMID 24549054, PMID 7772607, PMID 14702039, PMID 17974005